One subsystem of EMBL GEMs Butyricicoccus pullicaecorum 1 2, a genome-scale metabolic model of Butyricicoccus pullicaecorum 1 2: 5 reactions and 3 genes.
The model file names no subsystems; reactions are grouped by the subsystem or pathway that their identifiers have in BiGG, VMH, KEGG or MetaCyc, so a group may be only a fragment of its pathway.

reaction | equation | compartment | EC | gene rule | PMID
Murein D,D-carboxypeptidase (murein5p3p) (periplasm) | H2O + Two linked disacharide pentapeptide and tripeptide murein units (uncrosslinked, middle of chain) -> D-Alanine + Two linked disacharide tetrapeptide and tripeptide murein units (uncrosslinked, middle of chain) | periplasm | 3.4.16.4 | WP_016147071.1 | -
Murein polymerizing transglycosylase | 2 Undecaprenyl-diphospho-N-acetylmuramoyl-(N-acetylglucosamine)-L-ala-D-glu-meso-2,6-diaminopimeloyl-D-ala-D-ala [cytosol] -> 2 H+ [cytosol] + 2 Undecaprenyl diphosphate [cytosol] + Two linked disacharide pentapeptide murein units (uncrosslinked, middle of chain) [periplasm] | several | - | WP_016148670.1 | -
Murein crosslinking transpeptidase 1B:(A2pm->A2pm) (periplasm) | Two linked disacharide pentapeptide murein units (uncrosslinked, middle of chain) -> D-Alanyl-D-alanine + Two disacharide linked murein units, pentapeptide corsslinked tripeptide (A2pm->A2pm) (middle of chain) | periplasm | - | WP_016147645.1 | -
Murein D,D-carboxypeptidase (murein5p5p) (periplasm) | H2O + Two linked disacharide pentapeptide murein units (uncrosslinked, middle of chain) -> D-Alanine + Two linked disacharide pentapeptide and tetrapeptide murein units (uncrosslinked, middle of chain) | periplasm | 3.4.16.4 | WP_016147071.1 | -
Murein D,D-carboxypeptidase (murein5p4p) (periplasm) | H2O + Two linked disacharide pentapeptide and tetrapeptide murein units (uncrosslinked, middle of chain) -> D-Alanine + Two linked disacharide tetrapeptide murein units (uncrosslinked, middle of chain) | periplasm | 3.4.16.4 | WP_016147071.1 | -

Subsystem: Murein Biosynthesis